Glycosaminoglycan degradation in Hahella chejuensis (strain KCTC 2396)
Subsystem of Path2Models BMID000000141865, a genome-scale metabolic model of Hahella chejuensis (strain KCTC 2396). It holds 2 reactions and 1 gene.
The model assigns no subsystems; reactions are grouped by the KEGG pathway of their KEGG reaction, so a group may be only a fragment of its pathway. Arrows are two-way because the pipeline did not curate directions.

- H2O + MNXM9280 <=> N-acetyl-D-galactosamine + MNXM9325 in the intracellular. R07809_c (EC 3.2.1.52), encoded by HCH_04791.
- H2O + MNXM7904 <=> N-acetyl-D-galactosamine + MNXM9325 in the intracellular. R07810_c (EC 3.2.1.52), encoded by HCH_04791.